One subsystem of AGORA2 Streptococcus agalactiae GB00929, a genome-scale metabolic model of Streptococcus agalactiae GB00929, version 2.01: 16 reactions and 12 genes.

1. S-Adenosyl-L-methionine:zymosterol C-methyltransferase
   S-Adenosyl-L-methionine + zymosterol ⇌ S-Adenosyl-L-homocysteine + Fecosterol + H+  (cytosol)
   Genes: SAG0362_RS116365 or QOR44_RS06450 [WP_000158595.1]

2. S-Adenosyl-L-methionine: Cycloartenol Methyltransferase
   S-Adenosyl-L-methionine + Cycloartenol ⇌ 24-Methylenecycloartanol + S-Adenosyl-L-homocysteine + H+  (cytosol)
   Genes: SAG0362_RS116365 or QOR44_RS06450 [WP_000158595.1]

3. S-Adenosyl-L-methionine:5,7,4-trihydroxyflavone 4-O-methyltransferase
   S-Adenosyl-L-methionine + Apigenin ⇌ Acacetin + S-Adenosyl-L-homocysteine + H+  (cytosol)
   Genes: WP_000244923.1 or SAG0362_RS119860

4. hydroxycinnamoyl-CoA:anthocyanidin 3,5-diglucoside 5-O-glucoside-6-O-hydroxycinnamoyltransferase
   Caffeoyl-CoA + Pelargonidin 3,5-di-beta-D-glucoside ⇌ CoA + H+ + Pelargonidin 3-glucoside 5-caffeoylglucoside  (cytosol)
   Genes: SAG0362_RS121715

5. hydroxycinnamoyl-CoA:anthocyanidin 3,5-diglucoside 5-O-glucoside-6-O-hydroxycinnamoyltransferase
   Caffeoyl-CoA + Delphinidin 3,5-diglucoside ⇌ CoA + Delphinidin 3-glucoside 5-caffoyl-glucoside + H+  (cytosol)
   Genes: SAG0362_RS121715

6. hydroxycinnamoyl-CoA:anthocyanidin 3,5-diglucoside 5-O-glucoside-6-O-hydroxycinnamoyltransferase
   4-coumaroyl-CoA(4-) + Pelargonidin 3,5-di-beta-D-glucoside ⇌ Pelargonidin 3-O-beta-D-glucoside 5-O-(6-coumaroyl-beta-D-glucoside) + CoA  (cytosol)
   Genes: SAG0362_RS121715

7. hydroxycinnamoyl-CoA:anthocyanidin 3,5-diglucoside 5-O-glucoside-6-O-hydroxycinnamoyltransferase
   4-coumaroyl-CoA(4-) + Delphinidin 3,5-diglucoside ⇌ Delphinidin 3-O-beta-D-glucoside 5-O-(6-coumaroyl-beta-D-glucoside) + CoA  (cytosol)
   Genes: SAG0362_RS121715

8. hydroxycinnamoyl-CoA:anthocyanidin 3,5-diglucoside 5-O-glucoside-6-O-hydroxycinnamoyltransferase
   Caffeoyl-CoA + Cyanin ⇌ Cyanidin 3-glucoside 5-caffeoylglucoside + CoA + H+  (cytosol)
   Genes: SAG0362_RS121715

9. hydroxycinnamoyl-CoA:anthocyanidin 3,5-diglucoside 5-O-glucoside-6-O-hydroxycinnamoyltransferase
   4-coumaroyl-CoA(4-) + Cyanin ⇌ Cyanidin 3-O-beta-D-glucoside 5-O-(6-coumaroyl-beta-D-glucoside) + CoA  (cytosol)
   Genes: SAG0362_RS121715

10. (R)-mandelate:NAD+ 2-oxidoreductase
   NAD+ + (R)-Mandelate ⇌ Benzoylformate + H+ + NADH  (cytosol)
   Genes: WP_000542446.1 or SAG0362_RS116745

11. (R)-(+)-Citronellal:NAD+ Oxidoreductase
   H2O + NAD+ + (R)-(+)-Citronellal ⇌ Citronellate + 2 H+ + NADH  (cytosol)
   Genes: WP_000542446.1 or SAG0362_RS116745

12. (S)-(-)-Citronellal:NAD+ Oxidoreductase
   H2O + NAD+ + (S)-3,7-Dimethyloct-6-enal ⇌ Citronellate + 2 H+ + NADH  (cytosol)
   Genes: SAG0362_RS116745 or WP_000542446.1

13. thiomorpholine-3-carboxylate:NADP+ 5,6-oxidoreductase
   NADP+ + Thiomorpholine 3-carboxylate ⇌ 3,4-Dehydrothiomorpholine-3-carboxylate + H+ + NADPH  (cytosol)
   Genes: WP_000766630.1 or QOR44_RS05410 [WP_000673640.1]

14. thiomorpholine-3-carboxylate:NAD+ 5,6-oxidoreductase
   NAD+ + Thiomorpholine 3-carboxylate ⇌ 3,4-Dehydrothiomorpholine-3-carboxylate + H+ + NADH  (cytosol)
   Genes: QOR44_RS05410 [WP_000673640.1] or WP_000766630.1

15. violaxanthin-neoxanthin isomerase (epoxide-opening)
   Violaxanthin ⇌ Neoxanthin  (cytosol)
   Genes: SAG0362_RS113065 or WP_000049272.1 or WP_000675284.1

16. violaxanthin-neoxanthin isomerase (epoxide-opening)
   9-cis-Neoxanthin ⇌ 9-cis-Violaxanthin  (cytosol)
   Genes: WP_000049272.1 or WP_000675284.1 or SAG0362_RS113065

Genes: SAG0362_RS116365, QOR44_RS06450, SAG0362_RS121715, WP_000542446.1, SAG0362_RS116745, WP_000244923.1, SAG0362_RS119860, WP_000766630.1, QOR44_RS05410, SAG0362_RS113065, WP_000049272.1, WP_000675284.1

Subsystem: Flavonoid, isoflavonoid, and polyphenol metabolism